Cholesterol metabolism in Shigella sonnei 3233 85
Subsystem of AGORA2 Shigella sonnei 3233 85, a genome-scale metabolic model of Shigella sonnei 3233 85, version 2.01. It holds 4 reactions and 3 genes.

1. Dimethylallyltranstransferase (DMATT), EC 2.5.1.1
   Dimethylallyl diphosphate + Isopentenyl diphosphate -> Geranyl diphosphate + Diphosphate  (cytosol)
   Genes: unknown gene and BD79_RS20200 and BD79_RS06080 and unknown gene

2. Geranyltranstransferase (GRTT), EC 2.5.1.10
   Geranyl diphosphate + Isopentenyl diphosphate -> Farnesyl diphosphate + Diphosphate  (cytosol)
   Genes: unknown genes and BD79_RS20200 and BD79_RS06080

3. Farnesyltranstransferase (FRTT), EC 2.5.1.29
   Farnesyl diphosphate + Isopentenyl diphosphate -> 2-trans,6-trans,10-trans-geranylgeranyl diphosphate(3-) + Diphosphate  (cytosol)
   Genes: BD79_RS06080

4. Farnesyltranstransferase (Trans, Trans, Cis-Geranylgeranyl Diphosphate-Generating) (FT), EC 2.5.1.-
   Farnesyl diphosphate + Isopentenyl diphosphate -> Diphosphate + trans,trans,cis-Geranylgeranyl diphosphate  (cytosol)
   Genes: BD79_RS21335